Pantothenate and CoA biosynthesis in Streptococcus agalactiae CJB111
Subsystem of 342617.7 (emmamglass/PATHGENN), a genome-scale metabolic model of Streptococcus agalactiae CJB111. It holds 11 reactions and 9 genes.
The model file names no subsystems; reactions are grouped by the subsystem or pathway that their identifiers have in BiGG, VMH, KEGG or MetaCyc, so a group may be only a fragment of its pathway.
Gene identifiers with a prefix, such as sag:SAG1685, appear to be sequence matches in KEGG and can belong to other species.

1. CoA:apo-[acyl-carrier-protein] pantetheinephosphotransferase, EC 2.7.8.-, 2.7.8.7
   apo-ACP + CoA <=> Adenosine 3-5-bisphosphate + ACP  (cytosol)
   Genes: sag:SAG1685

2. ATP:pantothenate 4'-phosphotransferase, EC 2.7.1.33, 2.7.1.34
   Pantetheine + ATP <=> Phosphopantetheine + ADP + H+  (cytosol)
   Genes: sag:SAG0951

3. Pantetheine-Phosphate Adenylyltransferase, EC 2.7.7.3
   ATP + Phosphopantetheine => PPi + Dephospho-CoA  (cytosol)
   Genes: san:gbs0501

4. Dephospho-Coa Kinase, EC 2.7.1.24
   Dephospho-CoA + ATP => CoA + ADP + H+  (cytosol)
   Genes: sagn:W903_1500 or amyb:BKN51_18170

5. ATP:pantothenate 4'-phosphotransferase, EC 2.7.1.33
   N-Pantothenoylcysteine + ATP <=> ADP + H+ + (R)-4'-Phosphopantothenoyl-L-cysteine  (cytosol)
   Genes: sag:SAG0951

6. N-[(R)-4'-Phosphopantothenoyl]-L-cysteine carboxy-lyase, EC 4.1.1.36
   (R)-4'-Phosphopantothenoyl-L-cysteine + H+ => Phosphopantetheine + CO2  (cytosol)
   Genes: sag:SAG1064

7. (R)-Pantoate:NADP+ 2-oxidoreductase, EC 1.1.1.169
   Pantoate + NADP <=> 2-Dehydropantoate + NADPH + H+  (cytosol)
   Genes: sag:SAG1351

8. Acetolactate Synthase, EC 2.2.1.6
   2 Pyruvate + H+ => ALCTT + CO2  (cytosol)
   Genes: sag:SAG1192

9. ATP:pantothenate 4-phosphotransferase
   PAN [extracellular] + H2O [cytosol] + ATP [cytosol] => ADP [cytosol] + Phosphate [cytosol] + H+ [cytosol] + PAN [cytosol]

10. ATP:pantothenate 4'-phosphotransferase, EC 2.7.1.33
   PAN + ATP <=> 4-phosphopantothenate + ADP + H+  (cytosol)
   Genes: sag:SAG0951

11. (R)-4'-Phosphopantothenate:L-Cysteine Ligase, EC 6.3.2.5
   4-phosphopantothenate + CTP + L-Cysteine => PPi + CMP + 2 H+ + (R)-4'-Phosphopantothenoyl-L-cysteine  (cytosol)
   Genes: sage:EN72_05940